putrescine degradation I in Nostoc punctiforme
Subsystem of Nostoc-punctiforme (paromita98/RECONSTRUCTION-OF-GENOME-SCALE-METABOLIC-MODEL), a genome-scale metabolic model of Nostoc punctiforme. It holds 5 reactions and 6 genes.

reaction | equation | compartment | EC | gene rule | PMID
rxn00653_c0: 3-aminopropanal:NAD+ oxidoreductase | 2 H+ + NADH + beta-Alanine <-> H2O + NAD + 3-Aminopropanal | cytosol | 1.2.1.3, 1.1.1.70 | NC_010628_1_1438406_1439881 or NC_010628_1_6551287_6552795 or NC_010628_1_981508_982773 | -
rxn00856_c0: putrescine:2-oxoglutarate aminotransferase | 2-Oxoglutarate + Putrescine -> L-Glutamate + 4-Aminobutanal | cytosol | 2.6.1.82 | NC_010628_1_2377474_2378652 or NC_010628_1_6144831_6143620 | -
rxn01851_c0: 4-aminobutanal:NAD+ 1-oxidoreductase | H2O + NAD + 4-Aminobutanal -> 2 H+ + NADH + GABA | cytosol | 1.2.1.3, 1.1.1.70 | NC_010628_1_1438439_1439884 or NC_010628_1_6551287_6552795 or NC_010628_1_981508_982773 | -
rxn05118_c0: rxn05118 | 4-Aminobutanal <-> H2O + 1-Pyrroline | cytosol | 2.6.1.82 | NC_010628_1_2377474_2378652 or NC_010628_1_6144831_6143620 | -
rxn13788_c0: 1-pyrroline dehydrogenase | 2 H2O + NAD + 1-Pyrroline -> 2 H+ + NADH + GABA | cytosol | 1.2.1.19, 1.5.1.35 | - | -

Genes: NC_010628_1_1438406_1439881, NC_010628_1_6551287_6552795, NC_010628_1_981508_982773, NC_010628_1_2377474_2378652, NC_010628_1_6144831_6143620, NC_010628_1_1438439_1439884